catechol degradation to 2-hydroxypentadienoate II in Serinicoccus marinus
Subsystem of Serinicoccus-marinus (paromita98/RECONSTRUCTION-OF-GENOME-SCALE-METABOLIC-MODEL), a genome-scale metabolic model of Serinicoccus marinus. It holds 11 reactions and 3 genes.

- O2 + Catechol → H+ + 2-Hydroxymuconic semialdehyde in the cytosol. Catechol:oxygen 2,3-oxidoreductase(decyclizing) (EC 1.13.11.2), no gene assigned. KEGG R00816; MetaNetX MNXR96456.
- H2O + NAD + 2-Hydroxymuconic semialdehyde ⇌ 2 H+ + NADH + 2-Hydroxymuconate in the cytosol. 2-Hydroxymuconate semialdehyde:NAD+ 6-oxidoreductase (EC 1.2.1.85), encoded by NZ_CP043808_1_1169361_1170830 or NZ_CP043808_1_118565_117198 or NZ_CP043808_1_1243224_1244651. MetaNetX MNXR100669.
- 2-Hydroxymuconate → (2Z)-5-oxohex-2-enedioate in the cytosol. 4-oxalocrotonate tautomerase (EC 5.3.2.6), no gene assigned.
- H+ + (2Z)-5-oxohex-2-enedioate → CO2 + 2-keto-4-pentenoate in the cytosol. 4-oxalocrotonate carboxy-lyase (EC 4.1.1.77), no gene assigned.
- H+ + 4-Oxalocrotonate → CO2 + Oxopent-4-enoate in the cytosol. 4-Oxalocrotonate carboxy-lyase (EC 4.1.1.77), no gene assigned. KEGG R02602; MetaNetX MNXR95044.
- O2 + 3-Methylcatechol → H+ + 2-Hydroxy-6-oxo-hept-2,4-dienoate in the cytosol. 3-Methylcatechol:oxygen 2,3-oxidoreductase(decyclizing) (EC 1.13.11.2), no gene assigned. MetaNetX MNXR116787.
- O2 + 4-Methylcatechol → H+ + 2-Hydroxy-5-methyl-cis,cis-muconic semialdehyde in the cytosol. 4-Methylcatechol:oxygen 2,3-oxidoreductase(decyclizing) (EC 1.13.11.2), no gene assigned. KEGG R05295; MetaNetX MNXR95032.
- H+ + 2-Oxo-5-methyl-cis-muconate → CO2 + 2-Hydroxy-cis-hex-2,4-dienoate in the cytosol. 2-Oxo-5-methyl-cis-muconate carboxy-lyase (EC 4.1.1.77), no gene assigned. MetaNetX MNXR95045.
- O2 + 3-Vinylcatechol → H+ + 2-Hydroxy-6-oxoocta-2,4,7-trienoate in the cytosol. rxn03704 (EC 1.13.11.2), no gene assigned. KEGG R05404; MetaNetX MNXR109552.
- O2 + 4-Chlorocatechol → H+ + 5-Chloro-2-hydroxymuconic semialdehyde in the cytosol. rxn03706 (EC 1.13.11.2), no gene assigned. KEGG R05406; MetaNetX MNXR109554.
- H2O + O2 + 3-Sulfocatechol → 2 H+ + Sulfite + 2-Hydroxymuconate in the cytosol. 2,3-dihydroxybenzenesulfonate 2,3-dioxygenase (EC 1.13.11.2), no gene assigned. MetaNetX MNXR111380.